Pathway: Phenylalanine metabolism - Anoxybacillus sp. B2M1
KEGG pathway anm00360
Organism: Anoxybacillus sp. B2M1 (Prokaryotes > Bacteria > Bacilli > Anoxybacillus)
Projected from a reference pathway through KEGG orthologs, so not all of it need apply to this organism.
Class: Metabolism > Amino acid metabolism

## Phenylacetate degradation, phenylaxetate => acetyl-CoA/succinyl-CoA (module M00878, partly present)
(1) Phenylacetic acid => Phenylacetyl-CoA. ATP + Phenylacetic acid + CoA <=> AMP + Diphosphate + Phenylacetyl-CoA (R02539, EC 6.2.1.30). Catalysed by phenylacetate-CoA ligase: paaF (GFC28_411).
(2) Phenylacetyl-CoA => 2-(1,2-Epoxy-1,2-dihydrophenyl)acetyl-CoA. Phenylacetyl-CoA + Oxygen + NADPH + H+ <=> 2-(1,2-Epoxy-1,2-dihydrophenyl)acetyl-CoA + H2O + NADP+ (R09838, EC 1.14.13.149). Catalysed by ring-1,2-phenylacetyl-CoA epoxidase subunit PaaA: GFC28_331, GFC28_412; ring-1,2-phenylacetyl-CoA epoxidase subunit PaaB: GFC28_413; ring-1,2-phenylacetyl-CoA epoxidase subunit PaaC: GFC28_414; ring-1,2-phenylacetyl-CoA epoxidase subunit PaaD: paaJ (GFC28_415).
(3) 2-(1,2-Epoxy-1,2-dihydrophenyl)acetyl-CoA <=> 2-Oxepin-2(3H)-ylideneacetyl-CoA (R09837, EC 5.3.3.18). Catalysed by 2-(1,2-epoxy-1,2-dihydrophenyl)acetyl-CoA isomerase: GFC28_418.
(4) 2-Oxepin-2(3H)-ylideneacetyl-CoA => 3-Oxo-5,6-dehydrosuberyl-CoA semialdehyde. Reaction R09836. No gene is listed for this step.
(5) 3-Oxo-5,6-dehydrosuberyl-CoA semialdehyde => 3-Oxo-5,6-dehydrosuberyl-CoA. Reaction R09820. No gene is listed for this step.
(6) 3-Oxo-5,6-dehydrosuberyl-CoA => 5-Carboxy-2-pentenoyl-CoA. 3-Oxo-5,6-dehydrosuberyl-CoA + CoA <=> 5-Carboxy-2-pentenoyl-CoA + Acetyl-CoA (R09839, EC 2.3.1.223). Catalysed by 2-(1,2-epoxy-1,2-dihydrophenyl)acetyl-CoA isomerase: GFC28_418.
(7) 5-Carboxy-2-pentenoyl-CoA => (3S)-3-Hydroxyadipyl-CoA. 5-Carboxy-2-pentenoyl-CoA + H2O <=> (3S)-3-Hydroxyadipyl-CoA (R06942, EC 4.2.1.17). Catalysed by enoyl-CoA hydratase: GFC28_417.
(8) (3S)-3-Hydroxyadipyl-CoA => 3-Oxoadipyl-CoA. (3S)-3-Hydroxyadipyl-CoA + NAD+ <=> 3-Oxoadipyl-CoA + NADH + H+ (R06941, EC 1.1.1.157). Catalysed by 3-hydroxybutyryl-CoA dehydrogenase: GFC28_1114, GFC28_2784, GFC28_3615, GFC28_420.
(9) 3-Oxoadipyl-CoA => Succinyl-CoA. Reaction R00829. No gene is listed for this step.

## Further reactions
trans-3-Hydroxycinnamate => trans-2,3-Dihydroxycinnamate. trans-3-Hydroxycinnamate + Oxygen + NADH + H+ <=> trans-2,3-Dihydroxycinnamate + H2O + NAD+ (R06787, EC 1.14.13.127). Catalysed by 3-(3-hydroxy-phenyl)propionate hydroxylase: GFC28_3623.
3-(3-Hydroxyphenyl)propanoic acid => 3-(2,3-Dihydroxyphenyl)propanoate. 3-(3-Hydroxyphenyl)propanoic acid + Oxygen + NADH + H+ <=> 3-(2,3-Dihydroxyphenyl)propanoate + H2O + NAD+ (R06786, EC 1.14.13.127). Catalysed by 3-(3-hydroxy-phenyl)propionate hydroxylase: GFC28_3623.
Phenylacetyl-CoA => Phenylacetic acid. Phenylacetyl-CoA + H2O <=> Phenylacetic acid + CoA (R09840, EC 3.1.2.-). Catalysed by acyl-CoA thioesterase: GFC28_1465.
Phenylpyruvate <=> L-Phenylalanine. L-Phenylalanine + 2-Oxoglutarate <=> Phenylpyruvate + L-Glutamate (R00694, EC 2.6.1.1, 2.6.1.9). Catalysed by aspartate aminotransferase: GFC28_181; histidinol-phosphate aminotransferase: hisC (GFC28_155).
L-Phenylalanine <=> Phenylpyruvate. L-Phenylalanine + H2O + NAD+ <=> Phenylpyruvate + Ammonia + NADH + H+ (R00688, EC 1.4.1.20). Catalysed by phenylalanine dehydrogenase: pdh (GFC28_427).
L-Phenylalanine => Phenylpyruvate. L-Phenylalanine + H2O + Oxygen <=> Phenylpyruvate + Ammonia + Hydrogen peroxide (R00689, EC 1.4.3.2). Catalysed by L-amino-acid oxidase: GFC28_222.
L-Phenylalanine => 2-Phenylacetamide. L-Phenylalanine + Oxygen <=> 2-Phenylacetamide + CO2 (R00698, EC 1.11.1.21). Catalysed by catalase-peroxidase: katG (GFC28_768).
Phenethylamine <=> Phenylacetaldehyde. Phenethylamine + Oxygen + H2O <=> Phenylacetaldehyde + Ammonia + Hydrogen peroxide (R02613, EC 1.4.3.4). Catalysed by monoamine oxidase: GFC28_550.
